A KEGG organism pathway
Organism: Helicobacter pylori Shi169 (Prokaryotes > Bacteria > Campylobacterota > Helicobacter)
The steps and any description are KEGG's general ones. This genome's genes are matched to them by orthology.
Only part of this genome's gene assignments is listed here.

Genes
HPSH169_00125: isocitrate dehydrogenase [K00031; EC 1.1.1.42]
HPSH169_02505: catalase-like protein [K03781; EC 1.11.1.6]
HPSH169_04475: catalase [K03781; EC 1.11.1.6]
HPSH169_05250: superoxide dismutase [K04564; EC 1.15.1.1]

Name of this pathway: Peroxisome - Helicobacter pylori Shi169
KEGG pathway hhq04146
Class: Cellular Processes > Transport and catabolism
